Halomonas_elongata_ModelV3 (EnuhBlaise/Halomonas-elongata-Genome-Scale-Model): Inorganic Ion Transport and Metabolism
Organism: Halomonas elongata
51 reactions and 56 genes.
The model file names no subsystems; reactions are grouped by the subsystem or pathway that their identifiers have in BiGG, VMH, KEGG or MetaCyc, so a group may be only a fragment of its pathway.

- Arsenate + 2 Reduced glutathione -> Arsenite + Oxidized glutathione + H2O in the cytosol. Arsenate reductase (EC 1.20.4.1), encoded by fig_6666666_879901_peg_226.
- Calcium [cytosol] + Sodium [periplasm] <-> Sodium [cytosol] + Calcium [periplasm]. Calcium / sodium antiporter (1:1), encoded by fig_6666666_879901_peg_3662.
- H+ [cytosol] + 2 Chloride [periplasm] -> 2 Chloride [cytosol] + H+ [periplasm]. Chloride transport out via proton antiport (2:1) (periplasm), encoded by fig_6666666_879901_peg_692.
- Co2+ [cytosol] + H+ [periplasm] -> H+ [cytosol] + Co2+ [periplasm]. Cobalt (Co+2) transport out via proton antiport (periplasm), encoded by fig_6666666_879901_peg_1678.
- ATP [cytosol] + H2O [cytosol] + Fe2+ [periplasm] -> ADP [cytosol] + Fe2+ [cytosol] + H+ [cytosol] + Phosphate [cytosol]. Iron (II) transport via ABC system (periplasm), encoded by fig_6666666_879901_peg_3443 or fig_6666666_879901_peg_553.
- ATP [cytosol] + H2O [cytosol] + Fe3+ [periplasm] -> ADP [cytosol] + Fe3+ [cytosol] + H+ [cytosol] + Phosphate [cytosol]. Iron (III) transport via ABC system (periplasm to cytoplasm) (EC 3.6.3.30), encoded by fig_6666666_879901_peg_2676 and fig_6666666_879901_peg_3322 and fig_6666666_879901_peg_3324.
- ATP [cytosol] + H2O [cytosol] + Fe(III)dicitrate [periplasm] -> ADP [cytosol] + 2 Citrate [cytosol] + Fe3+ [cytosol] + H+ [cytosol] + Phosphate [cytosol]. Iron transport from ferric-dicitrate via ABC system (periplasm), encoded by fig_6666666_879901_peg_2029 or fig_6666666_879901_peg_3760 or (fig_6666666_879901_peg_2029 and fig_6666666_879901_peg_3760) or (fig_6666666_879901_peg_2046 and fig_6666666_879901_peg_2047 and fig_6666666_879901_peg_2048).
- ATP [cytosol] + H2O [cytosol] + Ferric 2,3-dihydroxybenzoylserine [periplasm] -> ADP [cytosol] + Ferric 2,3-dihydroxybenzoylserine [cytosol] + H+ [cytosol] + Phosphate [cytosol]. Ferric 2,3-dihydroxybenzoylserine transport via ABC system (periplasm), encoded by fig_6666666_879901_peg_2030 or (fig_6666666_879901_peg_2028 and fig_6666666_879901_peg_2029 and fig_6666666_879901_peg_2030).
- Ferric 2,3-dihydroxybenzoylserine -> 2,3-dihydroxybenzoylserine + Fe3+ in the cytosol. Release of Fe(III) from ferric 2,3-dihydroxybenzoylserine, no gene assigned.
- ATP [cytosol] + H2O [cytosol] + Fe(III)hydroxamate [periplasm] -> ADP [cytosol] + Fe(III)hydroxamate [cytosol] + H+ [cytosol] + Phosphate [cytosol]. Ferric-dicitrate transport via ABC system (periplasm), encoded by fig_6666666_879901_peg_2046 and fig_6666666_879901_peg_2047 and fig_6666666_879901_peg_2048.
- 2 Fe(III)hydroxamate + Reduced riboflavin -> 2 Fe2+ + 2 Fe(III)hydoxamate, unloaded + 2 H+ + Riboflavin in the cytosol. Fe(III)hydroxamate reductase, no gene assigned.
- Fe(III)hydoxamate, unloaded [cytosol] + H+ [periplasm] -> H+ [cytosol] + Fe(III)hydoxamate, unloaded [periplasm]. Fe(III)hydroxamate unloaded secretion, no gene assigned.
- Fe(III)hydoxamate, unloaded [periplasm] + H+ [periplasm] -> H+ [cytosol] + Fe(III)hydoxamate, unloaded [extracellular space]. Fe(III)hydroxamate unloaded secretion (extracellular), no gene assigned.
- ATP [cytosol] + H2O [cytosol] + Ferrichrome [periplasm] -> ADP [cytosol] + Ferrichrome [cytosol] + H+ [cytosol] + Phosphate [cytosol]. Ferrichrome transport via ABC system (periplasm) (EC 3.6.3.34), encoded by fig_6666666_879901_peg_2046 and fig_6666666_879901_peg_2047 and fig_6666666_879901_peg_2048.
- 2 Ferrichrome + Reduced FMN -> 2 Fe2+ + 2 Ferrichrome minus Fe(III) + FMN + 2 H+ in the cytosol. Ferrichrome reductase, no gene assigned.
- Ferrichrome minus Fe(III) [cytosol] + H+ [periplasm] -> H+ [cytosol] + Ferrichrome minus Fe(III) [periplasm]. Ferrichrome (minus Fe) secretion (to periplasm), no gene assigned.
- Ferrichrome minus Fe(III) [periplasm] + H+ [periplasm] -> H+ [cytosol] + Ferrichrome minus Fe(III) [extracellular space]. Ferrichrome (minus Fe) secretion (to extracellular), no gene assigned.
- ATP [cytosol] + H2O [cytosol] + Fe-enterobactin [periplasm] -> ADP [cytosol] + Fe-enterobactin [cytosol] + H+ [cytosol] + Phosphate [cytosol]. Fe-enterobactin transport via ABC system (periplasm) (EC 3.6.3.34), encoded by fig_6666666_879901_peg_2030 or (fig_6666666_879901_peg_2028 and fig_6666666_879901_peg_2029 and fig_6666666_879901_peg_2030).
- 2 Fe-enterobactin + Reduced riboflavin -> 2 Enterochelin + 2 Fe2+ + 2 H+ + Riboflavin in the cytosol. Fe-enterobactin reduction (Fe(III)-unloading), no gene assigned.
- Enterochelin [periplasm] + H+ [periplasm] -> H+ [cytosol] + Enterochelin [extracellular space]. Enterochelin transport (secretion periplasm), encoded by fig_6666666_879901_peg_3439.
- ATP [cytosol] + H2O [cytosol] + Ferroxamine [periplasm] -> ADP [cytosol] + Ferroxamine [cytosol] + H+ [cytosol] + Phosphate [cytosol]. Ferroxamine transport via ABC system (periplasm), encoded by fig_6666666_879901_peg_2046 and fig_6666666_879901_peg_2047 and fig_6666666_879901_peg_2048.
- Flavin adenine dinucleotide reduced + 2 Ferroxamine -> Flavin adenine dinucleotide oxidized + 2 Fe2+ + 2 Ferroxamine minus Fe(3) + 2 H+ in the cytosol. Ferroxamine reductase, encoded by fig_6666666_879901_peg_2054.
- Ferroxamine minus Fe(3) [cytosol] + H+ [periplasm] -> H+ [cytosol] + Ferroxamine minus Fe(3) [periplasm]. Ferroxamine (minus Fe3) secretion (to periplasm), no gene assigned.
- Ferroxamine minus Fe(3) [periplasm] + H+ [periplasm] -> H+ [cytosol] + Ferroxamine minus Fe(3) [extracellular space]. Ferroxamine (minus Fe3) secretion (to extracellular), no gene assigned.
- 2 Ferroxamine + Reduced FMN -> 2 Fe2+ + 2 Ferroxamine minus Fe(3) + FMN + 2 H+ in the cytosol. Ferroxamine reductase, encoded by fig_6666666_879901_peg_2054.
- 2 Ferroxamine + Reduced riboflavin -> 2 Fe2+ + 2 Ferroxamine minus Fe(3) + 2 H+ + Riboflavin in the cytosol. Ferroxamine reductase, encoded by fig_6666666_879901_peg_2054.
- ATP [cytosol] + H2O [cytosol] + Magnesium [periplasm] -> ADP [cytosol] + H+ [cytosol] + Magnesium [cytosol] + Phosphate [cytosol]. Magnesium (Mg+2) ABC transporter (ubtake, periplasm) (EC 3.6.3.2), encoded by fig_6666666_879901_peg_225 or fig_6666666_879901_peg_673.
- ATP [cytosol] + H2O [cytosol] + Molybdate [periplasm] -> ADP [cytosol] + H+ [cytosol] + Molybdate [cytosol] + Phosphate [cytosol]. Molybdate transport via ABC system (periplasm) (EC 3.6.3.29), encoded by (fig_6666666_879901_peg_1721 and fig_6666666_879901_peg_2517) or (fig_6666666_879901_peg_511 and fig_6666666_879901_peg_512) or (fig_6666666_879901_peg_511 and fig_6666666_879901_peg_513) or (fig_6666666_879901_peg_1721 and fig_6666666_879901_peg_2516 and fig_6666666_879901_peg_2517) or (fig_6666666_879901_peg_511 and fig_6666666_879901_peg_512 and fig_6666666_879901_peg_513) or (fig_6666666_879901_peg_511 and fig_6666666_879901_peg_513 and fig_6666666_879901_peg_514) or (fig_6666666_879901_peg_511 and fig_6666666_879901_peg_512 and fig_6666666_879901_peg_513 and fig_6666666_879901_peg_514).
- Nitrous oxide [periplasm] <-> Nitrous oxide [cytosol]. Nitrious oxide transport (diffusion), spontaneous (no gene).
- 2 Sodium [cytosol] + 3 H+ [periplasm] -> 3 H+ [cytosol] + 2 Sodium [periplasm]. Sodium proton antiporter (H:NA is 1.5) (periplasm), encoded by fig_6666666_879901_peg_2693.
- Sodium [cytosol] + H+ [periplasm] -> H+ [cytosol] + Sodium [periplasm]. Sodium transport out via proton antiport (cytoplasm to periplasm), encoded by fig_6666666_879901_peg_1336 or fig_6666666_879901_peg_1842 or fig_6666666_879901_peg_3038 or fig_6666666_879901_peg_525 or fig_6666666_879901_peg_756.
- Ammonium [periplasm] <-> Ammonium [cytosol]. Ammonia reversible transport (periplasm), spontaneous (no gene).
- Nitrite [cytosol] + Nitrate [periplasm] -> Nitrate [cytosol] + Nitrite [periplasm]. Nitrate transport in via nitrite antiport (periplasm), encoded by fig_6666666_879901_peg_3826.
- Nitric oxide [periplasm] <-> Nitric oxide [cytosol]. NO transport (diffusion), spontaneous (no gene).
- O2 [periplasm] <-> O2 [cytosol]. O2 transport via diffusion (periplasm), spontaneous (no gene).
- ATP [cytosol] + H2O [cytosol] + Phosphate [periplasm] -> ADP [cytosol] + H+ [cytosol] + 2 Phosphate [cytosol]. Phosphate transport via ABC system (uptake, periplasm) (EC 3.6.3.27), encoded by fig_6666666_879901_peg_1838 or fig_6666666_879901_peg_1841 or (fig_6666666_879901_peg_2397 and fig_6666666_879901_peg_2398 and fig_6666666_879901_peg_2399 and fig_6666666_879901_peg_2400).
- ATP [cytosol] + H2O [cytosol] + Salmochelin-S4-Fe-III [periplasm] -> ADP [cytosol] + H+ [cytosol] + Phosphate [cytosol] + Salmochelin-S4-Fe-III [cytosol]. Salmochelin S4 Fe III transport via ABC system periplasm, encoded by fig_6666666_879901_peg_2030 or (fig_6666666_879901_peg_2028 and fig_6666666_879901_peg_2029 and fig_6666666_879901_peg_2030) or (fig_6666666_879901_peg_2029 and fig_6666666_879901_peg_2127 and fig_6666666_879901_peg_2129).
- Reduced FMN + 2 Salmochelin-S4-Fe-III -> 2 Fe2+ + FMN + 2 H+ + 2 Salmochelin-S4 in the cytosol. Salmochelin S4 Fe III reduction Fe III unloading, no gene assigned.
- H+ [periplasm] + Salmochelin-S4 [periplasm] -> H+ [cytosol] + Salmochelin-S4 [extracellular space]. Salmochelin S4 transport secretion periplasm, no gene assigned.
- ATP [cytosol] + H2O [cytosol] + Sulfate [periplasm] -> ADP [cytosol] + H+ [cytosol] + Phosphate [cytosol] + Sulfate [cytosol]. Sulfate transport via ABC system (periplasm) (EC 3.6.3.25), encoded by fig_6666666_879901_peg_1636 or fig_6666666_879901_peg_1900 or (fig_6666666_879901_peg_1721 and fig_6666666_879901_peg_2517) or (fig_6666666_879901_peg_511 and fig_6666666_879901_peg_512) or (fig_6666666_879901_peg_511 and fig_6666666_879901_peg_513) or (fig_6666666_879901_peg_1721 and fig_6666666_879901_peg_2516 and fig_6666666_879901_peg_2517) or (fig_6666666_879901_peg_511 and fig_6666666_879901_peg_512 and fig_6666666_879901_peg_513) or (fig_6666666_879901_peg_511 and fig_6666666_879901_peg_513 and fig_6666666_879901_peg_514) or (fig_6666666_879901_peg_511 and fig_6666666_879901_peg_512 and fig_6666666_879901_peg_513 and fig_6666666_879901_peg_514).
- ATP [cytosol] + H2O [cytosol] + Thiosulfate [periplasm] -> ADP [cytosol] + H+ [cytosol] + Phosphate [cytosol] + Thiosulfate [cytosol]. Thiosulfate transport via ABC system (periplasm) (EC 3.6.3.25), encoded by fig_6666666_879901_peg_1636 or (fig_6666666_879901_peg_511 and fig_6666666_879901_peg_512) or (fig_6666666_879901_peg_511 and fig_6666666_879901_peg_513) or (fig_6666666_879901_peg_511 and fig_6666666_879901_peg_512 and fig_6666666_879901_peg_513) or (fig_6666666_879901_peg_511 and fig_6666666_879901_peg_513 and fig_6666666_879901_peg_514) or (fig_6666666_879901_peg_511 and fig_6666666_879901_peg_512 and fig_6666666_879901_peg_513 and fig_6666666_879901_peg_514).
- Cadmium [cytosol] + H+ [periplasm] -> H+ [cytosol] + Cadmium [periplasm]. Cadmium (Cd+2) transport out via proton antiport (periplasm), encoded by fig_6666666_879901_peg_1678.
- Cadmium [periplasm] -> Cadmium [cytosol]. Cadmium (+2) transport in via permease (no H+), no gene assigned.
- H+ [periplasm] + Potassium [periplasm] -> H+ [cytosol] + Potassium [cytosol]. Potassium transport in via proton symport (periplasm), encoded by fig_6666666_879901_peg_1435 or fig_6666666_879901_peg_1436 or (fig_6666666_879901_peg_1435 and fig_6666666_879901_peg_1436).
- Potassium [cytosol] + H+ [periplasm] -> H+ [cytosol] + Potassium [periplasm]. Potassium transport out via proton antiport (periplasm), encoded by fig_6666666_879901_peg_1336 or fig_6666666_879901_peg_1452 or fig_6666666_879901_peg_1842 or fig_6666666_879901_peg_460 or fig_6666666_879901_peg_756.
- Mn2+ [cytosol] + H+ [periplasm] -> H+ [cytosol] + Mn2+ [periplasm]. Manganese (Mn+2) transport out via proton antiport (periplasm), encoded by fig_6666666_879901_peg_1678.
- ATP [cytosol] + H2O [cytosol] + Mn2+ [periplasm] -> ADP [cytosol] + H+ [cytosol] + Mn2+ [cytosol] + Phosphate [cytosol]. Manganese Mn2 transport via ABC system periplasm (EC 3.6.3.35), encoded by fig_6666666_879901_peg_1682 or (fig_6666666_879901_peg_783 and fig_6666666_879901_peg_785).
- Nickel [cytosol] + H+ [periplasm] -> H+ [cytosol] + Nickel [periplasm]. Nickle (Ni+2) transport out via proton antiport (periplasm), encoded by fig_6666666_879901_peg_1678.
- ATP [cytosol] + H2O [cytosol] + Nickel [periplasm] -> ADP [cytosol] + H+ [cytosol] + Nickel [cytosol] + Phosphate [cytosol]. Nickel transport via ABC system (uptake, periplasm) (EC 3.6.3.24), encoded by fig_6666666_879901_peg_1620.
- Zinc [cytosol] + H+ [periplasm] -> H+ [cytosol] + Zinc [periplasm]. Zinc (Zn+2) transport out via proton antiport (periplasm), encoded by fig_6666666_879901_peg_1678.
- ATP [cytosol] + H2O [cytosol] + Zinc [periplasm] -> ADP [cytosol] + H+ [cytosol] + Phosphate [cytosol] + Zinc [cytosol]. Zinc (Zn+2) transport via ABC system (periplasm) (EC 3.6.3.5), encoded by fig_6666666_879901_peg_1682 or fig_6666666_879901_peg_2871 or (fig_6666666_879901_peg_3342 and fig_6666666_879901_peg_3343) or (fig_6666666_879901_peg_3341 and fig_6666666_879901_peg_3342 and fig_6666666_879901_peg_3343).

Genes: fig_6666666_879901_peg_226, fig_6666666_879901_peg_3662, fig_6666666_879901_peg_1678, fig_6666666_879901_peg_692, fig_6666666_879901_peg_3443, fig_6666666_879901_peg_553, fig_6666666_879901_peg_2676, fig_6666666_879901_peg_3322, fig_6666666_879901_peg_3324, fig_6666666_879901_peg_2029, fig_6666666_879901_peg_3760, fig_6666666_879901_peg_2046, fig_6666666_879901_peg_2047, fig_6666666_879901_peg_2048, fig_6666666_879901_peg_2030, fig_6666666_879901_peg_2028, fig_6666666_879901_peg_3439, fig_6666666_879901_peg_2054, fig_6666666_879901_peg_1435, fig_6666666_879901_peg_1436, fig_6666666_879901_peg_1336, fig_6666666_879901_peg_1452, fig_6666666_879901_peg_1842, fig_6666666_879901_peg_460, fig_6666666_879901_peg_756, fig_6666666_879901_peg_225, fig_6666666_879901_peg_673, fig_6666666_879901_peg_1682, fig_6666666_879901_peg_783, fig_6666666_879901_peg_785, fig_6666666_879901_peg_1721, fig_6666666_879901_peg_2517, fig_6666666_879901_peg_511, fig_6666666_879901_peg_512, fig_6666666_879901_peg_513, fig_6666666_879901_peg_2516, fig_6666666_879901_peg_514, fig_6666666_879901_peg_2693, fig_6666666_879901_peg_3038, fig_6666666_879901_peg_525, fig_6666666_879901_peg_1620, fig_6666666_879901_peg_3826, fig_6666666_879901_peg_1838, fig_6666666_879901_peg_1841, fig_6666666_879901_peg_2397, fig_6666666_879901_peg_2398, fig_6666666_879901_peg_2399, fig_6666666_879901_peg_2400, fig_6666666_879901_peg_2127, fig_6666666_879901_peg_2129, fig_6666666_879901_peg_1636, fig_6666666_879901_peg_1900, fig_6666666_879901_peg_2871, fig_6666666_879901_peg_3342, fig_6666666_879901_peg_3343, fig_6666666_879901_peg_3341